KB18 (AGStecher/OMM12-Resource): trehalose degradation I (low osmolarity)
Organism: Acutalibacter muris
3 reactions.

- D-Glucose + ATP -> H+ + ADP + D-glucose-6-phosphate in the cytosol. ATP:D-glucose 6-phosphotransferase (EC 2.7.1.1, 2.7.1.2), no gene assigned. KEGG R00299; MetaNetX MNXR100612.
- beta-D-Glucose + ATP -> H+ + ADP + beta-D-Glucose 6-phosphate in the cytosol. ATP:beta-D-glucose 6-phosphotransferase (EC 2.7.1.1, 2.7.1.2), no gene assigned. KEGG R01600; MetaNetX MNXR107081.
- ATP + ALPHA-D-GLUCOSE -> H+ + ADP + 6-O-phosphonato-alpha-D-glucopyranose in the cytosol. ATP:alpha-D-glucose 6-phosphotransferase (EC 2.7.1.1, 2.7.1.2), no gene assigned.